Path2Models BMID000000142345: C5-Branched dibasic acid metabolism
Organism: Helicobacter cinaedi (strain PAGU611)
4 reactions and 5 genes.
The model assigns no subsystems; reactions are grouped by the KEGG pathway of their KEGG reaction, so a group may be only a fragment of its pathway. Arrows are two-way because the pipeline did not curate directions.

reaction | equation | compartment | EC | gene rule | PMID
MNXR15483_i: R03898 | H2O + citraconate(2-) ⇌ D-erythro-3-methylmalate(2-) | intracellular | 4.2.1.35 | leuC [HCN_2072] or leuD [HCN_2073] | -
MNXR14719_i: (2R,3S)-3-methylmalate:NAD+ oxidoreductase | NADH(2-) + CO(2) + 2-oxobutanoate ⇌ D-erythro-3-methylmalate(2-) + NAD(+) | intracellular | 1.1.1.85, 1.1.1.n5 | leuB [HCN_2074] | -
MNXR7636_i: (R)-2-Methylmalate hydro-lyase | H2O + citraconate(2-) ⇌ D-citramalate(2-) | intracellular | 4.2.1.35 | leuC [HCN_2072] or leuD [HCN_2073] | -
MNXR392_i: pyruvate:pyruvate acetaldehydetransferase (decarboxylating) | H(+) + 2 pyruvate ⇌ CO(2) + 2-acetyllactate | intracellular | 2.2.1.6, 4.1.3.18 | ilvN [HCN_1726] or HCN_RS08670 [HCN_1727] | -